Cardiolipin Biosynthesis CL(i-15:0/21:0/23:0/24:0) (SMP0339620)

Organism: Mus musculus
Category: Metabolite Pathway / Metabolic

Description:
Cardiolipin (CL) is an important component of the inner mitochondrial membrane where it constitutes about 20% of the total lipid composition. It is essential for the optimal function of numerous enzymes that are involved in mitochondrial energy metabolism (Wikipedia). Cardiolipin biosynthesis occurs mainly in the mitochondria, but there also exists an alternative synthesis route for CDP-diacylglycerol that takes place in the endoplasmic reticulum. This second route may supplement this pathway. All membrane-localized enzymes are coloured dark green in the image. First, dihydroxyacetone phosphate (or glycerone phosphate) from glycolysis is used by the cytosolic enzyme glycerol-3-phosphate dehydrogenase [NAD(+)] to synthesize sn-glycerol 3-phosphate. Second, the mitochondrial outer membrane enzyme glycerol-3-phosphate acyltransferase esterifies an acyl-group to the sn-1 position of sn-glycerol 3-phosphate to form 1-acyl-sn-glycerol 3-phosphate (lysophosphatidic acid or LPA). Third, the enzyme 1-acyl-sn-glycerol-3-phosphate acyltransferase converts LPA into phosphatidic acid (PA or 1,2-diacyl-sn-glycerol 3-phosphate) by esterifying an acyl-group to the sn-2 position of the glycerol backbone. PA is then transferred to the inner mitochondrial membrane to continue cardiolipin synthesis. Fourth, magnesium-dependent phosphatidate cytidylyltransferase catalyzes the conversion of PA into CDP-diacylglycerol. Fifth, CDP-diacylglycerol--glycerol-3-phosphate 3-phosphatidyltransferase synthesizes phosphatidylglycerophosphate (PGP). Sixth, phosphatidylglycerophosphatase and protein-tyrosine phosphatase dephosphorylates PGP to form phosphatidylglycerol (PG). Last, cardiolipin synthase catalyzes the synthesis of cardiolipin by transferring a phosphatidyl group from a second CDP-diacylglycerol to PG. It requires a divalent metal cation cofactor.

References:
PMID 3027100, PMID 3755721, PMID 3015943, PMID 1721057, PMID 16682971, PMID 16141072